Glycerophospholipid metabolism in Enterococcus faecium 9731352 4
Subsystem of AGORA2 Enterococcus faecium 9731352 4, a genome-scale metabolic model of Enterococcus faecium 9731352 4, version 2.01. It holds 112 reactions and 20 genes.

1. 14-methyl-hexa-decanoyl-ACP[acyl-carrier-protein] transferase (AIHPDCOATA), EC 2.3.1.180
   14-methyl-hexa-decanoyl-ACP + CoA <-> acyl carrier protein + fa12coa,Anteiso-C17:0 CoA Anteisoheptadecanoyl-CoA  (cytosol)
   Genes: SGE_RS06795 or SGE_RS04895
   MetaNetX MNXR53361

2. 2-methylbutanoyl-CoA[acyl-carrier-protein] transferase (2MBCOATA), EC 2.3.1.180
   2-methylbutanoyl-CoA(4-) + acyl carrier protein <-> 2-methylbutanoyl-ACP,2-methylbutyryl-ACP + CoA  (cytosol)
   Genes: SGE_RS06795 or SGE_RS04895
   MetaNetX MNXR53357

3. 12-methyl-tetra-decanoyl-ACP[acyl-carrier-protein] transferase (AIPDCOATA), EC 2.3.1.180
   12-methyl-tetra-decanoyl-ACP + CoA <-> acyl carrier protein + fa4coa,Anteiso-C15:0 CoA Anteisopentadecanoyl-CoA  (cytosol)
   Genes: SGE_RS04895 or SGE_RS06795
   MetaNetX MNXR53360

4. 2-methylpropionyl-CoA[acyl-carrier-protein] transferase (IBCOATA), EC 2.3.1.180
   acyl carrier protein + isobutyryl-CoA(4-) <-> 2-methylpropionyl-ACP,isobutyryl-ACP + CoA  (cytosol)
   Genes: SGE_RS06795 or SGE_RS04895
   MetaNetX MNXR53359

5. 14-methyl-pentadecanoyl-ACP[acyl-carrier-protein] transferase (IHDCOATA), EC 2.3.1.180
   14-methyl-pentadecanoyl-ACP + CoA <-> acyl carrier protein + fa6coa,Iso-C16:0 CoA Isohexadecanoyl-CoA  (cytosol)
   Genes: SGE_RS06795 or SGE_RS04895
   MetaNetX MNXR53365

6. 15-methyl-hexa-decanoyl-ACP[acyl-carrier-protein] transferase (IHPDCOATA), EC 2.3.1.180
   15-methyl-hexa-decanoyl-ACP + CoA <-> acyl carrier protein + fa11coa, Iso-C17:0 CoA Isoheptadecanoyl-CoA  (cytosol)
   Genes: SGE_RS06795 or SGE_RS04895
   MetaNetX MNXR53363

7. 13-methyl-tetra-decanoyl-ACP[acyl-carrier-protein] transferase (IPDCOATA), EC 2.3.1.180
   13-methyl-tetra-decanoyl-ACP + CoA <-> acyl carrier protein + fa3coa,Iso-C15:0 CoA Isopentadecanoyl-CoA  (cytosol)
   Genes: SGE_RS06795 or SGE_RS04895
   MetaNetX MNXR53362

8. 12-methyl-tridecanoyl-ACP[acyl-carrier-protein] transferase (ITDCOATA), EC 2.3.1.180
   12-methyl-tridecanoyl-ACP + CoA <-> acyl carrier protein + fa1coa,Iso-C14:0 CoA Isotetradecanoyl-CoA  (cytosol)
   Genes: SGE_RS04895 or SGE_RS06795
   MetaNetX MNXR53364

9. 3-methylbutanoyl-CoA[acyl-carrier-protein] transferase (IVCOATA), EC 2.3.1.180
   acyl carrier protein + Isovaleryl-CoA <-> 3-methylbutanoyl-ACP,isovaleryl-ACP + CoA  (cytosol)
   Genes: SGE_RS06795 or SGE_RS04895
   MetaNetX MNXR53358

10. hexadecanoyl-ACP[acyl-carrier-protein] transferase (PMTCOATA), EC 2.3.1.180
   CoA + Palmitoyl-ACP (n-C16:0ACP) <-> acyl carrier protein + Palmitoyl-CoA (n-C16:0CoA)  (cytosol)
   Genes: SGE_RS04895 or SGE_RS06795
   MetaNetX MNXR78083

11. stearyl-ACP[acyl-carrier-protein] transferase (STCOATA), EC 2.3.1.180
   CoA + Octadecanoyl-ACP (n-C18:0ACP) <-> acyl carrier protein + Stearoyl-CoA (n-C18:0CoA)  (cytosol)
   Genes: SGE_RS06795 or SGE_RS04895
   MetaNetX MNXR53368

12. tetradecanoyl-ACP[acyl-carrier-protein] transferase (TDCOATA), EC 2.3.1.180
   CoA + Myristoyl-ACP (n-C14:0ACP) <-> acyl carrier protein + Tetradecanoyl-CoA (n-C14:0CoA)  (cytosol)
   Genes: SGE_RS06795 or SGE_RS04895
   MetaNetX MNXR53366

13. myristoyl-1-acylglycerol-3-phosphate O-acyltransferase (ACOAAGPAT140), EC 2.3.1.51
   1-tetradecanoyl-sn-glycerol 3-phosphate + Tetradecanoyl-CoA (n-C14:0CoA) -> CoA + 1,2-ditetradecanoyl-sn-glycerol 3-phosphate  (cytosol)
   Genes: SGE_RS15130
   MetaNetX MNXR94333

14. CDP-diacylglycerol synthetase (n-C14:0) (DASYN140), EC 2.7.7.41
   CTP + H+ + 1,2-ditetradecanoyl-sn-glycerol 3-phosphate -> CDP-1,2-ditetradecanoylglycerol + Diphosphate  (cytosol)
   Genes: SGE_RS07620
   MetaNetX MNXR82152

15. Phosphatidylglycerol synthase (n-C14:0) (PGSA140), EC 2.7.8.5
   CDP-1,2-ditetradecanoylglycerol + Glycerol 3-phosphate -> CMP + H+ + Phosphatidylglycerophosphate (ditetradecanoyl, n-C14:0)  (cytosol)
   Genes: SGE_RS15595 or SGE_RS05050
   MetaNetX MNXR69693

16. stearoyl-1-acylglycerol-3-phosphate O-acyltransferase (ACOAAGPAT180), EC 2.3.1.51
   1-octadecanoyl-sn-glycerol 3-phosphate + Stearoyl-CoA (n-C18:0CoA) -> CoA + 1,2-dioctadecanoyl-sn-glycerol 3-phosphate  (cytosol)
   Genes: SGE_RS15130
   MetaNetX MNXR94334

17. CDP-diacylglycerol synthetase (n-C18:0) (DASYN180), EC 2.7.7.41
   CTP + H+ + 1,2-dioctadecanoyl-sn-glycerol 3-phosphate -> CDP-1,2-dioctadecanoylglycerol + Diphosphate  (cytosol)
   Genes: SGE_RS07620
   MetaNetX MNXR82154

18. Phosphatidylglycerol synthase (n-C18:0) (PGSA180), EC 2.7.8.5
   CDP-1,2-dioctadecanoylglycerol + Glycerol 3-phosphate -> CMP + H+ + Phosphatidylglycerophosphate (dioctadecanoyl, n-C18:0)  (cytosol)
   Genes: SGE_RS05050 or SGE_RS15595
   MetaNetX MNXR69698

19. phosphatidylglycerol phosphate phosphatase (n-C18:0) (PGPP180), EC 3.1.3.27
   H2O + Phosphatidylglycerophosphate (dioctadecanoyl, n-C18:0) -> Phosphatidylglycerol (dioctadecanoyl, n-C18:0) + phosphate  (cytosol)
   MetaNetX MNXR69686

20. stearoyl-cardiolipin synthase (CLPNS180), EC 2.7.8.-
   2 Phosphatidylglycerol (dioctadecanoyl, n-C18:0) <-> cardiolipin (tetraoctadecanoyl, n-C18:0) + Glycerol  (cytosol)
   Genes: SGE_RS10485 or SGE_RS11460
   MetaNetX MNXR80555

21. myristoyl-cardiolipin synthase (CLPNS140), EC 2.7.8.-
   2 Phosphatidylglycerol (ditetradecanoyl, n-C14:0) <-> cardiolipin (tetratetradecanoyl, n-C14:0) + Glycerol  (cytosol)
   Genes: SGE_RS11460 or SGE_RS10485
   MetaNetX MNXR94338

22. palmitoyl-cardiolipin synthase (CLPNS160), EC 2.7.8.-
   2 Phosphatidylglycerol (dihexadecanoyl, n-C16:0) <-> cardiolipin (tetrahexadecanoyl, n-C16:0) + Glycerol  (cytosol)
   Genes: SGE_RS10485 or SGE_RS11460
   MetaNetX MNXR80553

23. anteisopentadecanoyl-cardiolipin synthase (CLPNSAI15), EC 2.7.8.-
   2 Phosphatidylglycerol (12-methyl-tetradecanoyl, anteiso-C15) <-> cardiolipin (12-methyl-tetradecanoyl, anteiso-C15) + Glycerol  (cytosol)
   Genes: SGE_RS11460 or SGE_RS10485
   MetaNetX MNXR80560

24. anteisoheptadecanoyl-cardiolipin synthase (CLPNSAI17), EC 2.7.8.-
   2 Phosphatidylglycerol (14-methyl-hexadecanoyl, anteiso-C17) <-> cardiolipin (14-methyl-hexadecanoyl, anteiso-C17) + Glycerol  (cytosol)
   Genes: SGE_RS11460 or SGE_RS10485
   MetaNetX MNXR80557

25. isotetradecanoyl-cardiolipin synthase (CLPNSI14), EC 2.7.8.-
   2 Phosphatidylglycerol (12-methyltridecanoyl, iso-C14) <-> cardiolipin (12-methyl-tridecanoyl, iso-C14) + Glycerol  (cytosol)
   Genes: SGE_RS10485 or SGE_RS11460
   MetaNetX MNXR80558

26. isopentadecanoyl-cardiolipin synthase (CLPNSI15), EC 2.7.8.-
   2 Phosphatidylglycerol (13-methyltetradecanoyl, iso-C15) <-> cardiolipin (13-methyl-tetradecanoyl, iso-C15) + Glycerol  (cytosol)
   Genes: SGE_RS11460 or SGE_RS10485
   MetaNetX MNXR80559

27. isohexadecanoyl-cardiolipin synthase (CLPNSI16), EC 2.7.8.-
   2 Phosphatidylglycerol (14-methylpentadecanoyl, iso-C16) <-> cardiolipin (14-methyl-pentadecanoyl, iso-C16) + Glycerol  (cytosol)
   Genes: SGE_RS11460 or SGE_RS10485
   MetaNetX MNXR80561

28. isoheptadecanoyl-cardiolipin synthase (CLPNSI17), EC 2.7.8.-
   2 Phosphatidylglycerol (15-methyl-hexadecanoyl, iso-C17) <-> cardiolipin (15-methyl-hexadecanoyl, iso-C17) + Glycerol  (cytosol)
   Genes: SGE_RS11460 or SGE_RS10485
   MetaNetX MNXR80556

29. Glycerol dehydrogenase (GLYCDx), EC 1.1.1.6
   Glycerol + NAD+ -> glycerone + H+ + NADH  (cytosol)
   Genes: SGE_RS08470 or SGE_RS14355
   MetaNetX MNXR69172

30. Glycerol Kinase (GLYK), EC 2.7.1.30
   ATP + Glycerol -> ADP + Glycerol 3-phosphate + H+  (cytosol)
   Genes: SGE_RS05030
   Rhea 21647; KEGG R00847; MetaNetX MNXR100348

31. glycerol-3-phosphate acyltransferase (C12:0) (G3PAT120), EC 2.3.1.15
   Dodecanoyl-ACP (n-C12:0ACP) + Glycerol 3-phosphate -> 1-acyl-sn-glycerol 3-phosphate(2-) + acyl carrier protein  (cytosol)
   Genes: SGE_RS03870 and SGE_RS10140
   MetaNetX MNXR55513

32. 1-tetradecanoyl-sn-glycerol 3-phosphate O-acyltransferase (n-C12:0) (AGPAT120), EC 2.3.1.51
   1-acyl-sn-glycerol 3-phosphate(2-) + Dodecanoyl-ACP (n-C12:0ACP) -> acyl carrier protein + 1,2-didodecanoyl-sn-glycerol 3-phosphate  (cytosol)
   Genes: SGE_RS15130
   MetaNetX MNXR68311

33. CDP-diacylglycerol synthetase (n-C12:0) (DASYN120), EC 2.7.7.41
   CTP + H+ + 1,2-didodecanoyl-sn-glycerol 3-phosphate -> CDP-1,2-didodecanoylglycerol + Diphosphate  (cytosol)
   Genes: SGE_RS07620
   MetaNetX MNXR68647

34. Phosphatidylglycerol synthase (n-C12:0) (PGSA120), EC 2.7.8.5
   CDP-1,2-didodecanoylglycerol + Glycerol 3-phosphate -> CMP + H+ + Phosphatidylglycerophosphate (didodecanoyl, n-C12:0)  (cytosol)
   Genes: SGE_RS05050 or SGE_RS15595
   MetaNetX MNXR69692

35. glycerol-3-phosphate acyltransferase (C14:0) (G3PAT140), EC 2.3.1.15
   Glycerol 3-phosphate + Myristoyl-ACP (n-C14:0ACP) -> 1-tetradecanoyl-sn-glycerol 3-phosphate + acyl carrier protein  (cytosol)
   Genes: SGE_RS03870 and SGE_RS10140
   MetaNetX MNXR69065

36. 1-tetradecanoyl-sn-glycerol 3-phosphate O-acyltransferase (n-C14:0) (AGPAT140), EC 2.3.1.51
   1-tetradecanoyl-sn-glycerol 3-phosphate + Myristoyl-ACP (n-C14:0ACP) -> acyl carrier protein + 1,2-ditetradecanoyl-sn-glycerol 3-phosphate  (cytosol)
   Genes: SGE_RS15130
   MetaNetX MNXR81582

37. glycerol-3-phosphate acyltransferase (C14:1) (G3PAT141), EC 2.3.1.15
   Glycerol 3-phosphate + cis-tetradec-7-enoyl-[acyl-carrier protein] (n-C14:1) -> 1-tetradec-7-enoyl-sn-glycerol 3-phosphate + acyl carrier protein  (cytosol)
   Genes: SGE_RS03870 and SGE_RS10140
   MetaNetX MNXR69066

38. 1-tetradec-7-enoyl-sn-glycerol 3-phosphate O-acyltransferase (n-C14:1) (AGPAT141), EC 2.3.1.51
   1-tetradec-7-enoyl-sn-glycerol 3-phosphate + cis-tetradec-7-enoyl-[acyl-carrier protein] (n-C14:1) -> acyl carrier protein + 1,2-ditetradec-7-enoyl-sn-glycerol 3-phosphate  (cytosol)
   Genes: SGE_RS15130
   MetaNetX MNXR68313

39. CDP-diacylglycerol synthetase (n-C14:1) (DASYN141), EC 2.7.7.41
   CTP + H+ + 1,2-ditetradec-7-enoyl-sn-glycerol 3-phosphate -> CDP-1,2-ditetradec-7-enoylglycerol + Diphosphate  (cytosol)
   Genes: SGE_RS07620
   MetaNetX MNXR68649

40. Phosphatidylglycerol synthase (n-C14:1) (PGSA141), EC 2.7.8.5
   CDP-1,2-ditetradec-7-enoylglycerol + Glycerol 3-phosphate -> CMP + H+ + Phosphatidylglycerophosphate (ditetradec-7-enoyl, n-C14:1)  (cytosol)
   Genes: SGE_RS15595 or SGE_RS05050
   MetaNetX MNXR69694

41. glycerol-3-phosphate acyltransferase (C16:0) (G3PAT160), EC 2.3.1.15
   Glycerol 3-phosphate + Palmitoyl-ACP (n-C16:0ACP) -> 1-hexadecanoyl-sn-glycerol 3-phosphate + acyl carrier protein  (cytosol)
   Genes: SGE_RS03870 and SGE_RS10140
   MetaNetX MNXR69067

42. palmitoyl-1-acylglycerol-3-phosphate O-acyltransferase (ACOAAGPAT160), EC 2.3.1.51
   1-hexadecanoyl-sn-glycerol 3-phosphate + Palmitoyl-CoA (n-C16:0CoA) -> CoA + 1,2-dihexadecanoyl-sn-glycerol 3-phosphate  (cytosol)
   Genes: SGE_RS15130
   MetaNetX MNXR94332

43. CDP-diacylglycerol synthetase (n-C16:0) (DASYN160), EC 2.7.7.41
   CTP + H+ + 1,2-dihexadecanoyl-sn-glycerol 3-phosphate -> CDP-1,2-dihexadecanoylglycerol + Diphosphate  (cytosol)
   Genes: SGE_RS07620
   MetaNetX MNXR82153

44. Phosphatidylglycerol synthase (n-C16:0) (PGSA160), EC 2.7.8.5
   CDP-1,2-dihexadecanoylglycerol + Glycerol 3-phosphate -> CMP + H+ + Phosphatidylglycerophosphate (dihexadecanoyl, n-C16:0)  (cytosol)
   Genes: SGE_RS05050 or SGE_RS15595
   MetaNetX MNXR69695

45. 1-hexadecanoyl-sn-glycerol 3-phosphate O-acyltransferase (n-C16:0) (AGPAT160), EC 2.3.1.51
   1-hexadecanoyl-sn-glycerol 3-phosphate + Palmitoyl-ACP (n-C16:0ACP) -> acyl carrier protein + 1,2-dihexadecanoyl-sn-glycerol 3-phosphate  (cytosol)
   Genes: SGE_RS15130
   MetaNetX MNXR81583

46. glycerol-3-phosphate acyltransferase (C16:1) (G3PAT161), EC 2.3.1.15
   Glycerol 3-phosphate + cis-hexadec-9-enoyl-[acyl-carrier protein] (n-C16:1) -> 1-hexadec-9-enoyl-sn-glycerol 3-phosphate + acyl carrier protein  (cytosol)
   Genes: SGE_RS10140 and SGE_RS03870
   MetaNetX MNXR82925

47. 1-hexadec-7-enoyl-sn-glycerol 3-phosphate O-acyltransferase (n-C16:1) (AGPAT161), EC 2.3.1.51
   1-hexadec-9-enoyl-sn-glycerol 3-phosphate + cis-hexadec-9-enoyl-[acyl-carrier protein] (n-C16:1) -> acyl carrier protein + 1,2-dihexadec-9-enoyl-sn-glycerol 3-phosphate  (cytosol)
   Genes: SGE_RS15130
   MetaNetX MNXR81585

48. CDP-diacylglycerol synthetase (n-C16:1) (DASYN161), EC 2.7.7.41
   CTP + H+ + 1,2-dihexadec-9-enoyl-sn-glycerol 3-phosphate -> CDP-1,2-dihexadec-9-enoylglycerol + Diphosphate  (cytosol)
   Genes: SGE_RS07620
   MetaNetX MNXR68652

49. Phosphatidylglycerol synthase (n-C16:1) (PGSA161), EC 2.7.8.5
   CDP-1,2-dihexadec-9-enoylglycerol + Glycerol 3-phosphate -> CMP + H+ + Phosphatidylglycerophosphate (dihexadec-9-enoyl, n-C16:1)  (cytosol)
   Genes: SGE_RS05050 or SGE_RS15595
   MetaNetX MNXR69697

50. glycerol-3-phosphate acyltransferase (C18:0) (G3PAT180), EC 2.3.1.15
   Glycerol 3-phosphate + Octadecanoyl-ACP (n-C18:0ACP) -> 1-octadecanoyl-sn-glycerol 3-phosphate + acyl carrier protein  (cytosol)
   Genes: SGE_RS03870 and SGE_RS10140
   MetaNetX MNXR82926

51. 1-octadecanoyl-sn-glycerol 3-phosphate O-acyltransferase (n-C18:0) (AGPAT180), EC 2.3.1.51
   1-octadecanoyl-sn-glycerol 3-phosphate + Octadecanoyl-ACP (n-C18:0ACP) -> acyl carrier protein + 1,2-dioctadecanoyl-sn-glycerol 3-phosphate  (cytosol)
   Genes: SGE_RS15130
   MetaNetX MNXR81586

52. glycerol-3-phosphate acyltransferase (C18:1) (G3PAT181), EC 2.3.1.15
   Glycerol 3-phosphate + cis-octadec-11-enoyl-[acyl-carrier protein] (n-C18:1) -> 1-octadec-11-enoyl-sn-glycerol 3-phosphate + acyl carrier protein  (cytosol)
   Genes: SGE_RS10140 and SGE_RS03870
   MetaNetX MNXR82928

53. 1-octadec-7-enoyl-sn-glycerol 3-phosphate O-acyltransferase (n-C18:1) (AGPAT181), EC 2.3.1.51
   1-octadec-11-enoyl-sn-glycerol 3-phosphate + cis-octadec-11-enoyl-[acyl-carrier protein] (n-C18:1) -> acyl carrier protein + 1,2-dioctadec-11-enoyl-sn-glycerol 3-phosphate  (cytosol)
   Genes: SGE_RS15130
   MetaNetX MNXR81588

54. CDP-diacylglycerol synthetase (n-C18:1) (DASYN181), EC 2.7.7.41
   CTP + H+ + 1,2-dioctadec-11-enoyl-sn-glycerol 3-phosphate -> CDP-1,2-dioctadec-11-enoylglycerol + Diphosphate  (cytosol)
   Genes: SGE_RS07620
   MetaNetX MNXR68654

55. Phosphatidylglycerol synthase (n-C18:1) (PGSA181), EC 2.7.8.5
   CDP-1,2-dioctadec-11-enoylglycerol + Glycerol 3-phosphate -> CMP + H+ + Phosphatidylglycerophosphate (dioctadec-11-enoyl, n-C18:1)  (cytosol)
   Genes: SGE_RS15595 or SGE_RS05050
   MetaNetX MNXR69699

56. anteisopentadecanoyl-glycerol-3-phosphate O-acyltransferase (G3PATAI15), EC 2.3.1.15
   fa4coa,Anteiso-C15:0 CoA Anteisopentadecanoyl-CoA + Glycerol 3-phosphate + H+ -> 1-anteisopentadecanoyl-sn-glycerol 3-phosphate (12-methyl-tetradecanoyl, anteiso-C15) + CoA  (cytosol)
   Genes: SGE_RS10140 and SGE_RS03870
   MetaNetX MNXR28666

57. anteisopentadecanoyl-1-acylglycerol-3-phosphate O-acyltransferase (ACOAAGPATAI15), EC 2.3.1.51
   1-anteisopentadecanoyl-sn-glycerol 3-phosphate (12-methyl-tetradecanoyl, anteiso-C15) + fa4coa,Anteiso-C15:0 CoA Anteisopentadecanoyl-CoA -> CoA + H+ + 1,2-dianteisopentadecanoyl-sn-glycerol 3-phosphate (12-methyl-tetradecanoyl, anteiso-C15)  (cytosol)
   Genes: SGE_RS15130
   MetaNetX MNXR28675

58. anteisopentadecanoyl-phosphatidate cytidylyltransferase (DASYNAI15), EC 2.7.7.41
   CTP + H+ + 1,2-dianteisopentadecanoyl-sn-glycerol 3-phosphate (12-methyl-tetradecanoyl, anteiso-C15) -> CDP-1,2-dianteisopentadecanoylglycerol (12-methyl-tetradecanoyl, anteiso-C15) + Diphosphate  (cytosol)
   Genes: SGE_RS07620
   MetaNetX MNXR80505

59. anteisopentadecanoyl-CDPdiacylglycerolsn-glycerol-3-phosphate 3-phosphatidyltransferase (PGSAAI15), EC 2.7.8.5
   CDP-1,2-dianteisopentadecanoylglycerol (12-methyl-tetradecanoyl, anteiso-C15) + Glycerol 3-phosphate -> CMP + H+ + Phosphatidylglycerophosphate (12-methyl-tetradecanoyl, anteiso-C15)  (cytosol)
   Genes: SGE_RS15595 or SGE_RS05050
   MetaNetX MNXR28720

60. anteisoheptadecanoyl-glycerol-3-phosphate O-acyltransferase (G3PATAI17), EC 2.3.1.15
   fa12coa,Anteiso-C17:0 CoA Anteisoheptadecanoyl-CoA + Glycerol 3-phosphate -> 1-anteisoheptadecanoyl-sn-glycerol 3-phosphate (14-methyl-hexadecanoyl, anteiso-C17) + CoA  (cytosol)
   Genes: SGE_RS10140 and SGE_RS03870
   MetaNetX MNXR28663

61. anteisoheptadecanoyl-1-acylglycerol-3-phosphate O-acyltransferase (ACOAAGPATAI17), EC 2.3.1.51
   1-anteisoheptadecanoyl-sn-glycerol 3-phosphate (14-methyl-hexadecanoyl, anteiso-C17) + fa12coa,Anteiso-C17:0 CoA Anteisoheptadecanoyl-CoA -> CoA + 1,2-dianteisoheptadecanoyl-sn-glycerol 3-phosphate (14-methyl-hexadecanoyl, anteiso-C17)  (cytosol)
   Genes: SGE_RS15130
   MetaNetX MNXR28671

62. anteisoheptadecanoyl-phosphatidate cytidylyltransferase (DASYNAI17), EC 2.7.7.41
   CTP + H+ + 1,2-dianteisoheptadecanoyl-sn-glycerol 3-phosphate (14-methyl-hexadecanoyl, anteiso-C17) -> CDP-1,2-dianteisoheptadecanoylglycerol (14-methyl-hexadecanoyl, anteiso-C17) + Diphosphate  (cytosol)
   Genes: SGE_RS07620
   MetaNetX MNXR80502

63. anteisoheptadecanoyl-CDPdiacylglycerolsn-glycerol-3-phosphate 3-phosphatidyltransferase (PGSAAI17), EC 2.7.8.5
   CDP-1,2-dianteisoheptadecanoylglycerol (14-methyl-hexadecanoyl, anteiso-C17) + Glycerol 3-phosphate -> CMP + H+ + Phosphatidylglycerophosphate (14-methyl-hexadecanoyl, anteiso-C17)  (cytosol)
   Genes: SGE_RS05050 or SGE_RS15595
   MetaNetX MNXR28717

64. anteisoheptadecanoyl-Phosphatidylglycerophosphate phosphohydrolase (PGPPAI17), EC 3.1.3.27
   H2O + Phosphatidylglycerophosphate (14-methyl-hexadecanoyl, anteiso-C17) -> Phosphatidylglycerol (14-methyl-hexadecanoyl, anteiso-C17) + phosphate  (cytosol)
   MetaNetX MNXR28723

65. anteisoheptadecanoyl-CDPdiacylglycerol-serine O-phosphatidyltransferase (PSSAAI17), EC 2.7.8.8
   CDP-1,2-dianteisoheptadecanoylglycerol (14-methyl-hexadecanoyl, anteiso-C17) + L-serine -> CMP + H+ + Phosphatidylserine (14-methyl-hexadecanoyl, anteiso-C17)  (cytosol)
   MetaNetX MNXR28684

66. anteisoheptadecanoyl-phosphatidylserine decarboxylase (PSDAI17), EC 4.1.1.65
   H+ + Phosphatidylserine (14-methyl-hexadecanoyl, anteiso-C17) -> CO2 + Phosphatidylethanolamine (14-methyl-hexadecanoyl, anteiso-C17)  (cytosol)
   MetaNetX MNXR28690

67. anteisoheptadecanoyl-phosphatidic acid phosphatase (PAAI17P), EC 3.1.3.4
   H2O + 1,2-dianteisoheptadecanoyl-sn-glycerol 3-phosphate (14-methyl-hexadecanoyl, anteiso-C17) -> 1,2-Dianteisoheptadecanoyl-sn-glycerol + phosphate  (cytosol)
   MetaNetX MNXR28696

68. anteisoheptadecanoyl-UDP-glucosyltransferase (monoglucosyl) (AIHDUDPMG)
   1,2-Dianteisoheptadecanoyl-sn-glycerol + UDPglucose <-> H+ + Monoglucosyl-1,2 dianteisoheptadecanoylglycerol + UDP  (cytosol)
   MetaNetX MNXR80529

69. anteisoheptadecanoyl-UDP-glucosyltransferase (diglucosyl) (AIHDUPDG)
   Monoglucosyl-1,2 dianteisoheptadecanoylglycerol + UDPglucose <-> Diglucosyl-1,2 dianteisoheptadecanoylglycerol + H+ + UDP  (cytosol)
   MetaNetX MNXR80520

70. anteisoheptadecanoyl-Diacylglycerol kinase (IAHDGK), EC 2.7.1.107
   1,2-Dianteisoheptadecanoyl-sn-glycerol + ATP -> ADP + H+ + 1,2-dianteisoheptadecanoyl-sn-glycerol 3-phosphate (14-methyl-hexadecanoyl, anteiso-C17)  (cytosol)
   Genes: SGE_RS11235
   MetaNetX MNXR28711

71. isotetradecanoyl-glycerol-3-phosphate O-acyltransferase (G3PATI14), EC 2.3.1.15
   Glycerol 3-phosphate + H+ + fa1coa,Iso-C14:0 CoA Isotetradecanoyl-CoA -> 1-isotetradecanoyl-sn-glycerol 3-phosphate (12-methyl-tridecanoyl, iso-C14) + CoA  (cytosol)
   Genes: SGE_RS03870 and SGE_RS10140
   MetaNetX MNXR28664

72. isotetradecanoyl-1-acylglycerol-3-phosphate O-acyltransferase (ACOAAGPATI14), EC 2.3.1.51
   1-isotetradecanoyl-sn-glycerol 3-phosphate (12-methyl-tridecanoyl, iso-C14) + fa1coa,Iso-C14:0 CoA Isotetradecanoyl-CoA -> CoA + H+ + 1,2-diisotetradecanoyl-sn-glycerol 3-phosphate (12-methyl-tridecanoyl, iso-C14)  (cytosol)
   Genes: SGE_RS15130
   MetaNetX MNXR28673

73. isotetradecanoyl-phosphatidate cytidylyltransferase (DASYNI14), EC 2.7.7.41
   CTP + H+ + 1,2-diisotetradecanoyl-sn-glycerol 3-phosphate (12-methyl-tridecanoyl, iso-C14) -> CDP-1,2-diisotetradecanoylglycerol (12-methyl-tridecanoyl, iso-C14) + Diphosphate  (cytosol)
   Genes: SGE_RS07620
   MetaNetX MNXR80503

74. isotetradecanoyl-CDPdiacylglycerolsn-glycerol-3-phosphate 3-phosphatidyltransferase (PGSAI14), EC 2.7.8.5
   CDP-1,2-diisotetradecanoylglycerol (12-methyl-tridecanoyl, iso-C14) + Glycerol 3-phosphate -> CMP + H+ + Phosphatidylglycerophosphate (12-methyltridecanoyl, iso-C14)  (cytosol)
   Genes: SGE_RS05050 or SGE_RS15595
   MetaNetX MNXR28718

75. isopentadecanoyl-glycerol-3-phosphate O-acyltransferase (G3PATI15), EC 2.3.1.15
   Glycerol 3-phosphate + H+ + fa3coa,Iso-C15:0 CoA Isopentadecanoyl-CoA -> 1-isopentadecanoyl-sn-glycerol 3-phosphate (13-methyl-tetradecanoyl, iso-C15) + CoA  (cytosol)
   Genes: SGE_RS10140 and SGE_RS03870
   MetaNetX MNXR28665

76. isopentadecanoyl-1-acylglycerol-3-phosphate O-acyltransferase (ACOAAGPATI15), EC 2.3.1.51
   1-isopentadecanoyl-sn-glycerol 3-phosphate (13-methyl-tetradecanoyl, iso-C15) + fa3coa,Iso-C15:0 CoA Isopentadecanoyl-CoA -> CoA + H+ + 1,2-diisopentadecanoyl-sn-glycerol 3-phosphate (13-methyl-tetradecanoyl, iso-C15)  (cytosol)
   Genes: SGE_RS15130
   MetaNetX MNXR28674

77. isopentadecanoyl-phosphatidate cytidylyltransferase (DASYNI15), EC 2.7.7.41
   CTP + H+ + 1,2-diisopentadecanoyl-sn-glycerol 3-phosphate (13-methyl-tetradecanoyl, iso-C15) -> CDP-1,2-diisopentadecanoylglycerol (13-methyl-tetradecanoyl, iso-C15) + Diphosphate  (cytosol)
   Genes: SGE_RS07620
   MetaNetX MNXR80504

78. isopentadecanoyl-CDPdiacylglycerolsn-glycerol-3-phosphate 3-phosphatidyltransferase (PGSAI15), EC 2.7.8.5
   CDP-1,2-diisopentadecanoylglycerol (13-methyl-tetradecanoyl, iso-C15) + Glycerol 3-phosphate -> CMP + H+ + Phosphatidylglycerophosphate (13-methyltetradecanoyl, iso-C15)  (cytosol)
   Genes: SGE_RS15595 or SGE_RS05050
   MetaNetX MNXR28719

79. isohexadecanoyl-glycerol-3-phosphate O-acyltransferase (G3PATI16), EC 2.3.1.15
   Glycerol 3-phosphate + H+ + fa6coa,Iso-C16:0 CoA Isohexadecanoyl-CoA -> 1-isohexadecanoyl-sn-glycerol 3-phosphate (14-methyl-pentadecanoyl, iso-C16) + CoA  (cytosol)
   Genes: SGE_RS10140 and SGE_RS03870
   MetaNetX MNXR28667

80. isohexadecanoyl-1-acylglycerol-3-phosphate O-acyltransferase (ACOAAGPATI16), EC 2.3.1.51
   1-isohexadecanoyl-sn-glycerol 3-phosphate (14-methyl-pentadecanoyl, iso-C16) + fa6coa,Iso-C16:0 CoA Isohexadecanoyl-CoA -> CoA + H+ + 1,2-diisohexadecanoyl-sn-glycerol 3-phosphate (14-methyl-pentadecanoyl, iso-C16)  (cytosol)
   Genes: SGE_RS15130
   MetaNetX MNXR28676

81. isohexadecanoyl-phosphatidate cytidylyltransferase (DASYNI16), EC 2.7.7.41
   CTP + H+ + 1,2-diisohexadecanoyl-sn-glycerol 3-phosphate (14-methyl-pentadecanoyl, iso-C16) -> CDP-1,2-diisohexadecanoylglycerol (14-methyl-pentadecanoyl, iso-C16) + Diphosphate  (cytosol)
   Genes: SGE_RS07620
   MetaNetX MNXR80506

82. isohexadecanoyl-CDPdiacylglycerolsn-glycerol-3-phosphate 3-phosphatidyltransferase (PGSAI16), EC 2.7.8.5
   CDP-1,2-diisohexadecanoylglycerol (14-methyl-pentadecanoyl, iso-C16) + Glycerol 3-phosphate -> CMP + H+ + Phosphatidylglycerophosphate (14-methylpentadecanoyl, iso-C16)  (cytosol)
   Genes: SGE_RS05050 or SGE_RS15595
   MetaNetX MNXR28721

83. isoheptadecanoyl-glycerol-3-phosphate O-acyltransferase (G3PATI17), EC 2.3.1.15
   Glycerol 3-phosphate + fa11coa, Iso-C17:0 CoA Isoheptadecanoyl-CoA -> 1-isoheptadecanoyl-sn-glycerol 3-phosphate (15-methyl-hexadecanoyl, iso-C17) + CoA  (cytosol)
   Genes: SGE_RS10140 and SGE_RS03870
   MetaNetX MNXR28662

84. isoheptadecanoyl-1-acylglycerol-3-phosphate O-acyltransferase (ACOAAGPATI17), EC 2.3.1.51
   1-isoheptadecanoyl-sn-glycerol 3-phosphate (15-methyl-hexadecanoyl, iso-C17) + fa11coa, Iso-C17:0 CoA Isoheptadecanoyl-CoA -> CoA + 1,2-diisoheptadecanoyl-sn-glycerol 3-phosphate (15-methyl-hexadecanoyl, iso-C17)  (cytosol)
   Genes: SGE_RS15130
   MetaNetX MNXR28672

85. isoheptadecanoyl-phosphatidate cytidylyltransferase (DASYNI17), EC 2.7.7.41
   CTP + H+ + 1,2-diisoheptadecanoyl-sn-glycerol 3-phosphate (15-methyl-hexadecanoyl, iso-C17) -> CDP-1,2-diisoheptadecanoylglycerol (15-methyl-hexadecanoyl, iso-C17) + Diphosphate  (cytosol)
   Genes: SGE_RS07620
   MetaNetX MNXR80501

86. isoheptadecanoyl-CDPdiacylglycerolsn-glycerol-3-phosphate 3-phosphatidyltransferase (PGSAI17), EC 2.7.8.5
   CDP-1,2-diisoheptadecanoylglycerol (15-methyl-hexadecanoyl, iso-C17) + Glycerol 3-phosphate -> CMP + H+ + Phosphatidylglycerophosphate (15-methyl-hexadecanoyl, iso-C17)  (cytosol)
   Genes: SGE_RS15595 or SGE_RS05050
   MetaNetX MNXR28716

87. isoheptadecanoyl-Phosphatidylglycerophosphate phosphohydrolase (PGPPI17), EC 3.1.3.27
   H2O + Phosphatidylglycerophosphate (15-methyl-hexadecanoyl, iso-C17) -> Phosphatidylglycerol (15-methyl-hexadecanoyl, iso-C17) + phosphate  (cytosol)
   MetaNetX MNXR28722

88. isoheptadecanoyl-CDPdiacylglycerol-serine O-phosphatidyltransferase (PSSAI17), EC 2.7.8.8
   CDP-1,2-diisoheptadecanoylglycerol (15-methyl-hexadecanoyl, iso-C17) + L-serine -> CMP + H+ + Phosphatidylserine (15-methyl-hexadecanoyl, iso-C17)  (cytosol)
   MetaNetX MNXR28683

89. isoheptadecanoyl-phosphatidylserine decarboxylase (PSDI17), EC 4.1.1.65
   H+ + Phosphatidylserine (15-methyl-hexadecanoyl, iso-C17) -> CO2 + Phosphatidylethanolamine (15-methyl-hexadecanoyl, iso-C17)  (cytosol)
   MetaNetX MNXR28689

90. isoheptadecanoyl-phosphatidic acid phosphatase (PAI17P), EC 3.1.3.4
   H2O + 1,2-diisoheptadecanoyl-sn-glycerol 3-phosphate (15-methyl-hexadecanoyl, iso-C17) -> 1,2-Diisoheptadecanoyl-sn-glycerol + phosphate  (cytosol)
   MetaNetX MNXR28695

91. isoheptadecanoyl-Diacylglycerol kinase (IHDGK), EC 2.7.1.107
   1,2-Diisoheptadecanoyl-sn-glycerol + ATP -> ADP + H+ + 1,2-diisoheptadecanoyl-sn-glycerol 3-phosphate (15-methyl-hexadecanoyl, iso-C17)  (cytosol)
   Genes: SGE_RS11235
   MetaNetX MNXR28710

92. glycerol-3-phosphate cytidylyltransferase (G3PCT), EC 2.7.7.39
   CTP + Glycerol 3-phosphate + H+ -> CDPglycerol + Diphosphate  (cytosol)
   MetaNetX MNXR99874

93. Glycerol-3-Phosphate Dehydrogenase (NAD) (G3PD1), EC 1.1.1.94
   Glycerol 3-phosphate + NAD+ <-> Dihydroxyacetone phosphate + H+ + NADH  (cytosol)
   Genes: SGE_RS14150 or SGE_RS11385
   MetaNetX MNXR2438

94. glycerol-3-phosphate dehydrogenase (NADP) (G3PD2), EC 1.1.1.94
   Glycerol 3-phosphate + NADP+ -> Dihydroxyacetone phosphate + H+ + NADPH  (cytosol)
   Genes: SGE_RS14150 or SGE_RS11385
   Rhea 11099; KEGG R00844; MetaNetX MNXR99877

95. glycerol 3 phosphate oxidase (G3PO), EC 1.1.3.21
   Glycerol 3-phosphate + O2 -> Dihydroxyacetone phosphate + Hydrogen peroxide  (cytosol)
   Genes: SGE_RS05035
   MetaNetX MNXR14674

96. Phosphatidylserine syntase (n-C18:0) (PSSA180), EC 2.7.8.8
   CDP-1,2-dioctadecanoylglycerol + L-serine -> CMP + H+ + phosphatidylserine (dioctadecanoyl, n-C18:0)  (cytosol)
   MetaNetX MNXR69817

97. Phosphatidylserine decarboxylase (n-C18:0) (PSD180), EC 4.1.1.65
   H+ + phosphatidylserine (dioctadecanoyl, n-C18:0) -> CO2 + phosphatidylethanolamine (dioctadecanoyl, n-C18:0)  (cytosol)
   MetaNetX MNXR69806

98. apolipoprotein N acyl transferase (APAT), EC 2.3.1.-
   Acetyl-CoA + H2O + 2,3,4,5-Tetrahydrodipicolinate <-> N Acetyl L 2 amino 6 oxopimelate + CoA  (cytosol)
   Genes: 1157432.3.1986.peg
   MetaNetX MNXR7835

99. diacylglycerol kinase (n-C12:0) (DAGK120), EC 2.7.1.107
   1,2-Diacyl-sn-glycerol (didodecanoyl, n-C12:0) + ATP -> ADP + H+ + 1,2-didodecanoyl-sn-glycerol 3-phosphate  (cytosol)
   Genes: SGE_RS11235
   MetaNetX MNXR94179

100. diacylglycerol kinase (n-C14:0) (DAGK140), EC 2.7.1.107
   1,2-Diacyl-sn-glycerol (ditetradecanoyl, n-C14:0) + ATP -> ADP + H+ + 1,2-ditetradecanoyl-sn-glycerol 3-phosphate  (cytosol)
   Genes: SGE_RS11235
   MetaNetX MNXR94180

101. diacylglycerol kinase (n-C14:1) (DAGK141), EC 2.7.1.107
   1,2-Diacyl-sn-glycerol (ditetradec-7-enoyl, n-C14:1) + ATP -> ADP + H+ + 1,2-ditetradec-7-enoyl-sn-glycerol 3-phosphate  (cytosol)
   Genes: SGE_RS11235
   MetaNetX MNXR94181

102. diacylglycerol kinase (n-C16:0) (DAGK160), EC 2.7.1.107
   1,2-Diacyl-sn-glycerol (dihexadecanoyl, n-C16:0) + ATP -> ADP + H+ + 1,2-dihexadecanoyl-sn-glycerol 3-phosphate  (cytosol)
   Genes: SGE_RS11235
   MetaNetX MNXR82117

103. diacylglycerol kinase (n-C16:1) (DAGK161), EC 2.7.1.107
   1,2-Diacyl-sn-glycerol (dihexadec-9-enoyl, n-C16:1) + ATP -> ADP + H+ + 1,2-dihexadec-9-enoyl-sn-glycerol 3-phosphate  (cytosol)
   Genes: SGE_RS11235
   MetaNetX MNXR94182

104. diacylglycerol kinase (n-C18:0) (DAGK180), EC 2.7.1.107
   1,2-Diacyl-sn-glycerol (dioctadecanoyl, n-C18:0) + ATP -> ADP + H+ + 1,2-dioctadecanoyl-sn-glycerol 3-phosphate  (cytosol)
   Genes: SGE_RS11235
   MetaNetX MNXR94183

105. diacylglycerol kinase (n-C18:1) (DAGK181), EC 2.7.1.107
   1,2-Diacyl-sn-glycerol (dioctadec-11-enoyl, n-C18:1) + ATP -> ADP + H+ + 1,2-dioctadec-11-enoyl-sn-glycerol 3-phosphate  (cytosol)
   Genes: SGE_RS11235
   MetaNetX MNXR94184

106. Glycerophosphodiester Phosphodiesterase (Glycerophosphocholine) (GPDDA1), EC 3.1.4.2, 3.1.4.46
   sn-Glycero-3-phosphocholine + H2O -> Choline + Glycerol 3-phosphate + H+  (cytosol)
   Genes: SGE_RS05905 or SGE_RS07170
   Rhea 16064; KEGG R01030; MetaNetX MNXR100410

107. Glycerophosphodiester phosphodiesterase (Glycerophosphoethanolamine) (GPDDA2), EC 3.1.4.46
   sn-Glycero-3-phosphoethanolamine + H2O -> Ethanolamine + Glycerol 3-phosphate + H+  (cytosol)
   Genes: SGE_RS07170 or SGE_RS05905
   MetaNetX MNXR2803

108. Glycerophosphodiester phosphodiesterase (Glycerophosphoglycerol) (GPDDA4), EC 3.1.4.46
   Glycerophosphoglycerol + H2O -> Glycerol 3-phosphate + Glycerol + H+  (cytosol)
   Genes: SGE_RS05905 or SGE_RS07170
   MetaNetX MNXR69183

109. anteisopentadecanoyl-Diacylglycerol kinase (IAPDGK), EC 2.7.1.107
   1,2-Dianteisopentadecanoyl-sn-glycerol + ATP -> ADP + H+ + 1,2-dianteisopentadecanoyl-sn-glycerol 3-phosphate (12-methyl-tetradecanoyl, anteiso-C15)  (cytosol)
   Genes: SGE_RS11235
   MetaNetX MNXR28714

110. isohexadecanoyl-Diacylglycerol kinase (IHXDGK), EC 2.7.1.107
   1,2-Diisohexadecanoyl-sn-glycerol + ATP -> ADP + H+ + 1,2-diisohexadecanoyl-sn-glycerol 3-phosphate (14-methyl-pentadecanoyl, iso-C16)  (cytosol)
   Genes: SGE_RS11235
   MetaNetX MNXR28715

111. isopentadecanoyl-Diacylglycerol kinase (IPDGK), EC 2.7.1.107
   1,2-Diisopentadecanoyl-sn-glycerol + ATP -> ADP + H+ + 1,2-diisopentadecanoyl-sn-glycerol 3-phosphate (13-methyl-tetradecanoyl, iso-C15)  (cytosol)
   Genes: SGE_RS11235
   MetaNetX MNXR28713

112. isotetradecanoyl-Diacylglycerol kinase (ITDGK), EC 2.7.1.107
   1,2-Diisotetradecanoyl-sn-glycerol + ATP -> ADP + H+ + 1,2-diisotetradecanoyl-sn-glycerol 3-phosphate (12-methyl-tridecanoyl, iso-C14)  (cytosol)
   Genes: SGE_RS11235
   MetaNetX MNXR28712